ABC transporters - Enterobacter sp. E20
KEGG pathway enx02010
Organism: Enterobacter sp. E20 (Prokaryotes > Bacteria > Enterobacteria > Enterobacter)
The steps and any description are KEGG's general ones. This genome's genes are matched to them by orthology.
Only part of this genome's gene assignments is listed here.
Class: Environmental Information Processing > Membrane transport

The ATP-binding cassette (ABC) transporters form one of the largest known protein families, and are widespread in bacteria, archaea, and eukaryotes. They couple ATP hydrolysis to active transport of a wide variety of substrates such as ions, sugars, lipids, sterols, peptides, proteins, and drugs. The structure of a prokaryotic ABC transporter usually consists of three components; typically two integral membrane proteins each having six transmembrane segments, two peripheral proteins that bind and hydrolyze ATP, and a periplasmic (or lipoprotein) substrate-binding protein. Many of the genes for the three components form operons as in fact observed in many bacterial and archaeal genomes. On the other hand, in a typical eukaryotic ABC transporter, the membrane spanning protein and the ATP-binding protein are fused, forming a multi-domain protein with the membrane-spanning domain (MSD) and the nucleotide-binding domain (NBD).

[Interactions and regulation (reference wiring, genes placed by orthology)]
- Key: -> activation, -| inhibition, => induced expression, =| repressed expression, --- binding, -+- dissociation, ..> indirect effect, -/- lost interaction, ... state change.
- Sulfate/Thiosulfate is linked to the complex of NI40_016090 [cysA] + cysW + NI40_016100 [cysU] + NI40_016105 [cysP] (relation type not given)
- Orthophosphate is linked to the complex of NI40_022220 [pstB] + pstA + pstC + NI40_022205 [pstS] (relation type not given)
- Nitrate/Nitrite/Cyanate is linked to the complex of NI40_012960 [nrtC] + NI40_012965 [nrtB] + NI40_012970 [nrtA] (relation type not given)
- L-Lysine/L-Arginine/L-Ornithine is linked to the complex of NI40_010975 [argT]/NI40_015720 [argT] + NI40_015710 [hisQ] + NI40_015705 [hisM] + NI40_015700 [hisP] (relation type not given)
- L-Glutamine is linked to the complex of glnQ + glnP + glnH (relation type not given)
- Orthophosphoric monoester is linked to the complex of NI40_001825 [phnC] + NI40_001815 [phnE] + NI40_001820 [phnD] (relation type not given)
- L-Histidine is linked to the complex of NI40_015700 [hisP] + NI40_015710 [hisQ] + NI40_015705 [hisM] + NI40_015715 [hisJ] (relation type not given)
- Taurine is linked to the complex of tauB + NI40_004310 [tauC] + tauA (relation type not given)
- Alkanesulfonate is linked to the complex of ssuB + ssuC + NI40_007250 [ssuA] (relation type not given)
- L-Arginine is linked to the complex of NI40_006790 [artP] + NI40_006780 [artQ] + artM + NI40_006785 [artI] + NI40_006770 [artJ] (relation type not given)
- L-Glutamate/L-Aspartate is linked to the complex of artP + NI40_005800 [gltJ] + NI40_005795 [gltK] + NI40_005805 [gltI] (relation type not given)
- Spermidine/Putrescine is linked to the complex of potA + potB + potC + potD (relation type not given)
- Thiamine is linked to the complex of thiQ + thiP + tbpA (relation type not given)
- Fe3+ is linked to the complex of NI40_005135 [afuC]/NI40_018060 [afuC] + NI40_005130 [afuB]/NI40_018055 [afuB] + NI40_005125 [afuA]/NI40_018050 [afuA] (relation type not given)
- Molybdate is linked to the complex of NI40_006195 [modF] + modC + modB + modA/NI40_014245 [modA] (relation type not given)
- L-Cystine is linked to the complex of NI40_014010 [tcyC] + NI40_014015 [tcyB] + NI40_014025 [tcyA] (relation type not given)
- L-Amino acid is linked to the complex of NI40_020130 [aapP] + NI40_020125 [aapM] + NI40_020120 [aapQ] + NI40_020115 [aapJ] (relation type not given)
- Lipoprotein is linked to the complex of lolD + NI40_008545 [lolC_E_F]/NI40_008555 [lolC_E_F] (relation type not given)
- Putrescine is linked to the complex of NI40_006745 [potI] + potG + NI40_006730 [potF] + NI40_006740 [potH] (relation type not given)
- Lipopolysaccharide is linked to the complex of NI40_019800 [lptB] + NI40_019845 [lptG] + NI40_019850 [lptF] (relation type not given)
- Maltose/Maltodextrin is linked to the complex of NI40_001195 [malK]/NI40_012105 [msmX] + malG + malF + malE (relation type not given)
- Betaine/Choline/L-Proline is linked to the complex of NI40_017225 [proV] + NI40_017230 [proW] + proX (relation type not given)
- Betaine/Choline/L-Proline is linked to the complex of NI40_010170 [opuA]/NI40_014960 [opuA] + NI40_010175 [opuBD] group (NI40_010175 [opuBD], NI40_010185 [opuBD], NI40_014955 [opuBD], NI40_014965 [opuBD]) + NI40_010180 [opuC]/NI40_014970 [opuC] (relation type not given)
- Galactose oligosaccharide/Cyclomaltodextrin/Maltodextrin is linked to NI40_001195 [malK]/NI40_012105 [msmX] (relation type not given)
- L-Valine/L-Leucine/L-Isoleucine is linked to the complex of livF/NI40_011690 [livF]/NI40_013960 [livF] + livG/NI40_011685 [livG]/NI40_013955 [livG] + livM/NI40_011680 [livM]/NI40_013950 [livM] + NI40_001285 [livH]/NI40_011675 [livH]/NI40_013945 [livH] + NI40_001270 [livK] group (NI40_001270 [livK], NI40_001280 [livK], NI40_011695 [livK], NI40_013940 [livK]) (relation type not given)
- Melibiose/Raffinose/Isomaltotriose is linked to NI40_012105 [msmX] (relation type not given)
- Mannitol/D-Sorbitol is linked to NI40_001195 [malK]/NI40_012105 [msmX] (relation type not given)
- D-Methionine is linked to the complex of metN/NI40_009515 [metN] + NI40_004005 [metI]/NI40_009520 [metI] + metQ/NI40_000250 [metQ]/NI40_009525 [metQ] (relation type not given)
- Urea is linked to the complex of NI40_006295 [urtE]/NI40_011095 [urtE] + NI40_011090 [urtD] + NI40_011085 [urtC] + NI40_011080 [urtB] + NI40_011075 [urtA] (relation type not given)
- Sucrose/Maltose/alpha,alpha-Trehalose is linked to NI40_012105 [msmX] (relation type not given)
- Oligopeptide is linked to the complex of NI40_012820 [oppF] + oppD + NI40_012830 [oppC] + oppB + NI40_007430 [oppA]/NI40_012055 [oppA]/NI40_012840 [oppA] (relation type not given)
- Dipeptide/Heme/5-Aminolevulinate is linked to the complex of dppF + dppD + NI40_000895 [dppC] + NI40_000890 [dppB] + NI40_000885 [dppA]/NI40_011010 [dppA]/NI40_011890 [dppA] (relation type not given)
- alpha,alpha-Trehalose/Maltose is linked to NI40_001195 [malK] (relation type not given)
- Glutathione is linked to the complex of NI40_006600 [gsiA] + NI40_006615 [gsiD] + NI40_006610 [gsiC] + NI40_006605 [gsiB] (relation type not given)
- Cellobiose is linked to NI40_012105 [msmX] (relation type not given)
- alpha-1,5-L-Arabinobiose/alpha-1,5-L-Arabinotriose/alpha-1,5-L-Arabinotetraose is linked to NI40_012105 [msmX] (relation type not given)
- Chitobiose is linked to NI40_012105 [msmX] (relation type not given)
- Phospholipid is linked to the complex of NI40_019770 [mlaF] + NI40_019765 [mlaE] + NI40_019755 [mlaC] + NI40_019760 [mlaD] + NI40_019750 [mlaB] (relation type not given)
- Vitamin B12 is linked to the complex of NI40_009305 [btuD] + NI40_009295 [btuC] + NI40_003820 [btuF] (relation type not given)
- Coelichelin/Fe-enterobactin is linked to the complex of NI40_005510 [fepB] + NI40_005500 [fepD] + NI40_005490 [fepC] + NI40_005495 [fepG] (relation type not given)
- Fe(III)hydroxamate is linked to the complex of NI40_003790 [fhuD] + NI40_003795 [fhuB] + NI40_003785 [fhuC] (relation type not given)
- D-Glucose/D-Mannose is linked to NI40_012105 [msmX] (relation type not given)
- Zinc cation is linked to the complex of znuC + znuB + znuA (relation type not given)
- L-Arabinose is linked to the complex of araG + araH + NI40_013885 [araF] (relation type not given)
- Methyl beta-D-galactoside is linked to the complex of NI40_015080 [mglA] + mglC + NI40_015085 [mglB] (relation type not given)
- D-Xylose is linked to the complex of NI40_000745 [xylG] + NI40_000740 [xylH] + xylF (relation type not given)
- AI-2/D-Ribose/D-Xylose is linked to the complex of NI40_001745 [rbsA]/NI40_022100 [rbsA] + rbsC/NI40_001740 [rbsC] + NI40_001735 [rbsB]/NI40_022090 [rbsB] (relation type not given)
- D-Galactofuranose is linked to the complex of NI40_002375 [ytfQ] + NI40_002380 [ytfR] + NI40_002385 [ytfT]/NI40_002390 [ytfT] (relation type not given)
- AI-2 is linked to the complex of NI40_019320 [lsrA] + NI40_019310 [lsrD] + NI40_019315 [lsrC] + NI40_019305 [lsrB] (relation type not given)
- sn-Glycerol 3-phosphate is linked to the complex of ugpC + NI40_001315 [ugpE] + NI40_001310 [ugpA] + NI40_001305 [ugpB] (relation type not given)
- myo-Inositol is linked to the complex of NI40_016375 [iatA] + NI40_016370 [iatP] + NI40_016380 [ibpA] (relation type not given)

[Genes]
- livG (NI40_001295): ABC transporter ATP-binding protein [K01995]
- NI40_011685: ABC transporter ATP-binding protein [K01995]
- NI40_013955: ABC transporter ATP-binding protein [K01995]
- livF (NI40_001300): ABC transporter ATP-binding protein [K01996]
- NI40_011690: ABC transporter ATP-binding protein [K01996]
- NI40_013960: ABC transporter ATP-binding protein [K01996]
- NI40_001285: branched-chain amino acid transporter permease subunit LivH [K01997]
- NI40_011675: ABC transporter permease [K01997]
- NI40_013945: branched-chain amino acid transporter permease subunit LivH [K01997]
- livM (NI40_001290): leucine/isoleucine/valine transporter permease subunit [K01998]
- NI40_011680: ABC transporter ATP-binding protein [K01998]
- NI40_013950: branched-chain amino acid ABC transporter permease [K01998]
- NI40_001270: leucine ABC transporter substrate-binding protein [K01999]
- NI40_001280: leucine ABC transporter substrate-binding protein [K01999]
- NI40_011695: amino acid ABC transporter substrate-binding protein [K01999]
- NI40_013940: amino acid ABC transporter substrate-binding protein [K01999]
- NI40_017225: glycine/betaine ABC transporter ATP-binding protein [K02000; EC 7.6.2.9]
- NI40_017230: glycine/betaine ABC transporter permease [K02001]
- proX (NI40_017235): glycine/betaine ABC transporter substrate-binding protein [K02002]
- NI40_005135: amino acid ABC transporter substrate-binding protein [K02010; EC 7.2.2.7]
- NI40_018060: lipase [K02010; EC 7.2.2.7]
- NI40_005130: iron ABC transporter permease [K02011]
- NI40_018055: spermidine/putrescine ABC transporter permease [K02011]
- NI40_005125: iron ABC transporter substrate-binding protein [K02012]
- NI40_018050: iron ABC transporter substrate-binding protein [K02012]
- modC (NI40_006220): molybdate transporter ATP-binding protein [K02017; EC 7.3.2.5]
- modB (NI40_006215): molybdenum ABC transporter permease [K02018]
- modA (NI40_006210): molybdate transporter [K02020]
- NI40_014245: molybdenum ABC transporter substrate-binding protein [K02020]
- NI40_022220: phosphate ABC transporter ATP-binding protein [K02036; EC 7.3.2.1]
- pstC (NI40_022210): phosphate transporter permease subunit PstC [K02037]
- pstA (NI40_022215): phosphate transporter permease subunit PtsA [K02038]
- NI40_022205: phosphate ABC transporter substrate-binding protein [K02040]
- NI40_001825: phosphonate ABC transporter ATP-binding protein [K02041; EC 7.3.2.2]
- NI40_001815: phosphonate ABC transporter permease [K02042]
- NI40_001820: phosphonate ABC transporter substrate-binding protein [K02044]
- NI40_016090: sulfate/thiosulfate transporter subunit [K02045; EC 7.3.2.3]
- NI40_016100: sulfate/thiosulfate transporter subunit [K02046]
- cysW (NI40_016095): sulfate/thiosulfate transporter permease subunit [K02047]
- NI40_016105: thiosulfate transporter subunit [K02048]
- thiQ (NI40_003395): thiamine ABC transporter ATP-binding protein [K02062; EC 7.6.2.15]
- thiP (NI40_003400): thiamine ABC transporter permease [K02063]
- tbpA (NI40_003405): thiamine ABC transporter substrate-binding protein [K02064]
- NI40_019770: ABC transporter ATP-binding protein [K02065]
- NI40_019765: ABC transporter permease [K02066]
- NI40_019760: outer membrane lipid asymmetry maintenance protein MlaD [K02067]
- metN (NI40_004010): DL-methionine transporter ATP-binding subunit [K02071]
- NI40_009515: methionine ABC transporter ATP-binding protein [K02071]
- NI40_004005: DL-methionine transporter permease subunit [K02072]
- NI40_009520: methionine import system permease MetP [K02072]
- NI40_000250: hypothetical protein [K02073]
- metQ (NI40_004000): DL-methionine transporter substrate-binding subunit [K02073]
- NI40_009525: methionine ABC transporter substrate-binding protein [K02073]
- NI40_014025: cystine transporter subunit [K02424]
- NI40_006960: macrolide transporter [K05685; EC 7.6.2.-]
- NI40_006195: molybdenum ABC transporter ATP-binding protein [K05776]
- NI40_001305: glycerol-3-phosphate ABC transporter substrate-binding protein [K05813]
- NI40_001310: glycerol-3-phosphate transporter permease [K05814]
- NI40_001315: glycerol-3-phosphate transporter [K05815]
- ugpC (NI40_001320): glycerol-3-phosphate transporter ATP-binding subunit [K05816; EC 7.6.2.10]
- NI40_010180: glycine/betaine ABC transporter substrate-binding protein [K05845]
- NI40_014970: osmoprotectant uptake system substrate-binding protein [K05845]
- NI40_010175: choline ABC transporter permease [K05846]
- NI40_010185: glycine/betaine ABC transporter permease [K05846]
- NI40_014955: osmoprotectant uptake system permease [K05846]
- NI40_014965: osmoprotectant uptake system permease [K05846]
- NI40_010170: glycine/betaine ABC transporter ATP-binding protein [K05847; EC 7.6.2.9]
- NI40_014960: ATP-binding protein [K05847; EC 7.6.2.9]
- NI40_009295: Vitamin B12 import system permease BtuC [K06073]
- NI40_009305: vitamin B12-transporter ATPase [K06074; EC 7.6.2.8]
- NI40_015375: multidrug transporter membrane component/ATP-binding component [K06159]
- NI40_003820: vitamin B12-transporter protein BtuF [K06858]
- NI40_019800: ABC transporter ATP-binding protein [K06861; EC 7.5.2.5]
- NI40_019850: LPS export ABC transporter permease LptF [K07091]
- NI40_019750: phospholipid ABC transporter substrate-binding protein [K07122]
- NI40_019755: ABC transporter substrate-binding protein [K07323]
- NI40_008545: outer membrane-specific lipoprotein transporter subunit LolC [K09808]
- NI40_008555: outer membrane-specific lipoprotein transporter subunit LolE [K09808]
- lolD (NI40_008550): lipoprotein ABC transporter ATP-binding protein [K09810; EC 7.6.2.-]
- ftsX (NI40_001255): cell division protein FtsX [K09811]
- NI40_001250: cell division ATP-binding protein FtsE [K09812]
- znuA (NI40_013640): zinc ABC transporter substrate-binding protein [K09815]
- znuB (NI40_013650): high-affinity zinc transporter membrane component [K09816]
- znuC (NI40_013645): Mn2+/Zn2+ABC transporter ATP-binding protein [K09817; EC 7.2.2.20]
- NI40_020115: amino acid ABC transporter substrate-binding protein [K09969]
- NI40_020120: amino acid ABC transporter permease [K09970]
- NI40_020125: amino acid ABC transporter permease [K09971]
- NI40_020130: ABC transporter ATP-binding protein [K09972; EC 7.4.2.1]
- NI40_006770: arginine ABC transporter substrate-binding protein [K09996]
- NI40_006785: arginine ABC transporter substrate-binding protein [K09997]
- artM (NI40_006775): arginine transporter permease subunit ArtM [K09998]
- NI40_006780: arginine transporter permease subunit ArtQ [K09999]
- NI40_006790: arginine ABC transporter ATP-binding protein [K10000; EC 7.4.2.1]
- NI40_005805: amino acid transporter [K10001]
- NI40_005795: amino acid ABC transporter permease [K10002]
- NI40_005800: amino acid ABC transporter permease [K10003]
- artP (NI40_005790): arginine transporter ATP-binding subunit [K10004; EC 7.4.2.1]
- NI40_014015: amino acid ABC transporter permease [K10009]
- NI40_014010: ectoine/hydroxyectoine ABC transporter ATP-binding protein EhuA [K10010; EC 7.4.2.1]
- NI40_010975: ABC transporter substrate-binding protein [K10013]
- NI40_015720: histidine ABC transporter substrate-binding protein HisJ [K10013]
- NI40_015715: histidine ABC transporter substrate-binding protein HisJ [K10014]
- NI40_015705: amino acid ABC transporter permease [K10015]
- NI40_015710: amino acid ABC transporter permease [K10016]
- NI40_015700: amino acid transporter [K10017; EC 7.4.2.1]
- glnH (NI40_006460): glutamine ABC transporter substrate-bindnig protein [K10036]
- glnP (NI40_006455): glutamine ABC transporter permease [K10037]
- glnQ (NI40_006450): glutamine ABC transporter ATP-binding protein [K10038; EC 7.4.2.1]
- malE (NI40_001190): sugar ABC transporter substrate-binding protein [K10108]
- malF (NI40_001185): maltose transporter [K10109]
- malG (NI40_001180): maltose transporter permease [K10110]
- NI40_001195: maltose/maltodextrin transporter ATP-binding protein [K10111; EC 7.5.2.-]
- NI40_012105: sugar ABC transporter ATP-binding protein [K10112; EC 7.5.2.-]
- NI40_001735: transcriptional regulator [K10439]
- NI40_022090: D-ribose ABC transporter substrate-binding protein [K10439]
- NI40_001740: ribose ABC transporter permease [K10440]
- rbsC (NI40_022095): ribose ABC transporter permease [K10440]
- NI40_001745: D-ribose transporter ATP-binding protein [K10441; EC 7.5.2.7]
- NI40_022100: sugar ABC transporter ATP-binding protein [K10441; EC 7.5.2.7]
- NI40_013885: sugar ABC transporter substrate-binding protein [K10537]
- araH (NI40_013875): L-arabinose transporter permease [K10538]
- araG (NI40_013880): L-arabinose transporter ATP-binding protein [K10539; EC 7.5.2.12]
- NI40_015085: sugar ABC transporter substrate-binding protein [K10540]
- mglC (NI40_015075): beta-methylgalactoside transporter permease [K10541]
- NI40_015080: sugar ABC transporter ATP-binding protein [K10542; EC 7.5.2.11]
- xylF (NI40_000750): D-xylose transporter subunit XylF [K10543]
- NI40_000740: sugar ABC transporter permease [K10544]
- NI40_000745: xylose transporter [K10545; EC 7.5.2.10]
- NI40_019305: autoinducer 2-binding protein lsrB [K10555]
- NI40_019315: ABC transporter permease [K10556]
- NI40_019310: autoinducer 2 import system permease LsrD [K10557]
- NI40_019320: ABC transporter ATP-binding protein [K10558]
- NI40_002380: sugar ABC transporter ATP-binding protein [K10820; EC 7.5.2.9]
- NI40_012820: peptide ABC transporter ATP-binding protein [K10823]
- NI40_003785: iron-hydroxamate transporter ATP-binding subunit [K10829; EC 7.2.2.16]
- tauB (NI40_004305): taurine transporter ATP-binding subunit [K10831; EC 7.6.2.7]
- potD (NI40_008580): spermidine/putrescine ABC transporter substrate-binding protein [K11069]
- potC (NI40_008585): spermidine/putrescine ABC transporter permease [K11070]
- potB (NI40_008590): spermidine/putrescine ABC transporter permease [K11071]
- potA (NI40_008595): Fe3+/spermidine/putrescine ABC transporter ATP-binding protein [K11072; EC 7.6.2.11]
- NI40_006730: spermidine/putrescine ABC transporter substrate-binding protein [K11073]
- NI40_006745: spermidine/putrescine ABC transporter permease [K11074]
- NI40_006740: spermidine/putrescine ABC transporter permease [K11075]
- potG (NI40_006735): putrescine transporter ATP-binding subunit [K11076; EC 7.6.2.16]
- NI40_007140: lipid transporter ATP-binding/permease [K11085; EC 7.5.2.6]
- NI40_019845: LPS export ABC transporter permease LptG [K11720]
- NI40_011075: branched-chain amino acid ABC transporter substrate-binding protein [K11959]
- NI40_011080: urea ABC transporter permease [K11960]
- NI40_011085: urea ABC transporter permease subunit UrtC [K11961]
- NI40_011090: ABC transporter ATP-binding protein [K11962]
- NI40_006295: ABC transporter ATP-binding protein [K11963]
- NI40_011095: ABC transporter ATP-binding protein [K11963]
- NI40_000885: peptide ABC transporter substrate-binding protein [K12368]
- NI40_011010: peptide ABC transporter substrate-binding protein [K12368]
- NI40_011890: peptide ABC transporter substrate-binding protein [K12368]
- NI40_000890: peptide transporter [K12369]
- NI40_000895: peptide transporter [K12370]
- dppD (NI40_000900): peptide ABC transporter ATP-binding protein [K12371]
- dppF (NI40_000905): peptide ABC transporter ATP-binding protein [K12372]
- NI40_010795: ATP-binding protein [K12541]
- NI40_017080: ATP-binding protein [K12541]
- NI40_006605: glutathione ABC transporter substrate-binding protein [K13889]
- NI40_006610: glutathione ABC transporter permease [K13890]
- NI40_006615: glutathione ABC transporter permease [K13891]
- NI40_006600: glutathione ABC transporter ATP-binding protein [K13892]
- NI40_015200: antibiotic ABC transporter substrate-binding protein [K13893]
- NI40_015205: microcin ABC transporter permease [K13894]
- NI40_015210: microcin ABC transporter permease [K13895]
- NI40_015215: microcin ABC transporter ATP-binding protein [K13896]
- tauA (NI40_004300): taurine ABC transporter substrate-binding protein [K15551]
- NI40_004310: taurine transporter subunit [K15552]
- NI40_007250: alkanesulfonate transporter substrate-binding subunit [K15553]
- ssuC (NI40_007240): alkanesulfonate transporter permease subunit [K15554]
- ssuB (NI40_007235): aliphatic sulfonate ABC transporter ATP-binding protein [K15555; EC 7.6.2.14]
- NI40_012970: nitrate/bicarbonate ABC transporter substrate-binding protein [K15576]
- NI40_012965: nitrate ABC transporter permease [K15577]
- NI40_012960: nitrate ABC transporter ATP-binding protein [K15578; EC 7.3.2.4]
- NI40_007430: peptide ABC transporter substrate-binding protein [K15580]
- NI40_012055: peptide ABC transporter substrate-binding protein [K15580]
- NI40_012840: peptide ABC transporter substrate-binding protein [K15580]
- oppB (NI40_012835): oligopeptide transporter permease [K15581]
- NI40_012830: peptide ABC transporter permease [K15582]
- oppD (NI40_012825): oligopeptide transporter ATP-binding component [K15583]
- NI40_007020: amino acid ABC transporter permease [K16012]
- NI40_007025: amino acid ABC transporter permease [K16013]
- NI40_012465: ABC transporter [K16014]
- NI40_016380: sugar ABC transporter substrate-binding protein [K17208]
- NI40_016370: sugar ABC transporter permease [K17209]
- NI40_016375: D-ribose transporter ATP-binding protein [K17210]
- NI40_004730: multidrug ABC transporter ATP-binding protein [K18889]
- NI40_004735: multidrug ABC transporter ATP-binding protein [K18890]
- NI40_012180: peptide ABC transporter substrate-binding protein [K19226]
- NI40_012185: peptide ABC transporter permease [K19227]
- NI40_012190: peptide ABC transporter permease [K19228]
- NI40_012195: peptide ABC transporter ATP-binding protein [K19229]
- NI40_012200: peptide ABC transporter ATP-binding protein [K19230]
- NI40_021775: sulfate transporter subunit [K23163]
- NI40_005510: iron-enterobactin ABC transporter substrate-binding protein [K23185]
- NI40_005500: iron-enterobactin transporter [K23186]
- NI40_005495: iron-enterobactin transporter permease [K23187]
- NI40_005490: iron-enterobactin transporter ATP-binding protein [K23188; EC 7.2.2.17, 7.2.2.-]
- NI40_003790: iron-hydroxamate transporter substrate-binding subunit [K23227]
- NI40_003795: iron ABC transporter [K23228]
- NI40_002375: sugar ABC transporter substrate-binding protein [K23508]
- NI40_002385: sugar ABC transporter permease [K23509]
- NI40_002390: ABC transporter permease [K23509]
